# Nitrogen cycle - Tenacibaculum mesophilum
KEGG pathway tmp01310
Organism: Tenacibaculum mesophilum (Prokaryotes > Bacteria > Bacteroidota > Tenacibaculum)
Genes are placed on KEGG's reference pathway by orthology. The organism may not use every step.
Only part of this genome's gene assignments is listed here.
Class: Pathway map

## Reactions
- Nitrite => Nitric oxide. Nitric oxide + H2O + Ferricytochrome c <=> Nitrite + Ferrocytochrome c + H+ (R00783, EC 1.7.2.1). Catalysed by nitrite reductase (NO-forming): nirK (F9Y86_00905).
- Nitrite => Nitric oxide. Nitric oxide + H2O + Oxidized azurin <=> Nitrite + Reduced azurin + H+ (R00785, EC 1.7.2.1). Catalysed by nitrite reductase (NO-forming): nirK.
- Nitric oxide => Nitrous oxide. 2 Nitric oxide + 2 Ferrocytochrome c + 2 H+ <=> Nitrous oxide + 2 Ferricytochrome c + H2O (R00294, EC 1.7.2.5). Catalysed by nitric oxide reductase subunit B: F9Y86_13010.
